Biosynthesis of unsaturated fatty acids in Borrelia afzelii (strain PKo)
Subsystem of Path2Models BMID000000142808, a genome-scale metabolic model of Borrelia afzelii (strain PKo). It holds 1 reaction and 2 genes.
The model assigns no subsystems; reactions are grouped by the KEGG pathway of their KEGG reaction, so a group may be only a fragment of its pathway. Arrows are two-way because the pipeline did not curate directions.

1. Palmitoyl-CoA hydrolase, EC 3.1.2.2, 3.1.2.22
   H2O + palmitoyl-CoA <=> H(+) + palmitate + CoA  (intracellular)
   Genes: BafPKo_0135 or BafPKo_0609
   KEGG R01274